A KEGG organism pathway
Organism: Flavobacterium anhuiense (Prokaryotes > Bacteria > Bacteroidota > Flavobacterium)
Genes are placed on KEGG's reference pathway by orthology. The organism may not use every step.

## Reaction sequence 1
(1) Pyruvate => (S)-2-Acetolactate. (S)-2-Acetolactate + CO2 <=> 2 Pyruvate (R00226, EC 2.2.1.6). Catalysed by acetolactate synthase I/II/III large subunit: ilvB (BB050_03774); acetolactate synthase I/III small subunit: ilvH_1 (BB050_03544), ilvH_2 (BB050_03773).
(2) (S)-2-Acetolactate <=> 3-Hydroxy-3-methyl-2-oxobutanoic acid (R05071, EC 1.1.1.86). Catalysed by ketol-acid reductoisomerase: ilvC (BB050_03772).
(3) 3-Hydroxy-3-methyl-2-oxobutanoic acid => (R)-2,3-Dihydroxy-3-methylbutanoate. (R)-2,3-Dihydroxy-3-methylbutanoate + NADP+ <=> 3-Hydroxy-3-methyl-2-oxobutanoic acid + NADPH + H+ (R04440, EC 1.1.1.86). Catalysed by ketol-acid reductoisomerase: ilvC.
Alternative to steps 2-3: (S)-2-Acetolactate => (R)-2,3-Dihydroxy-3-methylbutanoate. (R)-2,3-Dihydroxy-3-methylbutanoate + NADP+ <=> (S)-2-Acetolactate + NADPH + H+ (R04439, EC 1.1.1.86). Catalysed by ketol-acid reductoisomerase: ilvC.
(4) (R)-2,3-Dihydroxy-3-methylbutanoate => 3-Methyl-2-oxobutanoic acid. (R)-2,3-Dihydroxy-3-methylbutanoate <=> 3-Methyl-2-oxobutanoic acid + H2O (R04441, EC 4.2.1.9). Catalysed by dihydroxy-acid dehydratase: ilvD (BB050_03775).
(5) 3-Methyl-2-oxobutanoic acid <=> L-Valine. L-Valine + 2-Oxoglutarate <=> 3-Methyl-2-oxobutanoic acid + L-Glutamate (R01214, EC 2.6.1.42). Catalysed by branched-chain amino acid aminotransferase: ilvE (BB050_02364), ilvK (BB050_02830).
(6) New starting compound: 2-Oxobutanoate => (S)-2-Aceto-2-hydroxybutanoate. Pyruvate + 2-Oxobutanoate <=> (S)-2-Aceto-2-hydroxybutanoate + CO2 (R08648, EC 2.2.1.6). Catalysed by acetolactate synthase I/II/III large subunit: ilvB; acetolactate synthase I/III small subunit: ilvH_1, ilvH_2.
(7) (S)-2-Aceto-2-hydroxybutanoate <=> (R)-3-Hydroxy-3-methyl-2-oxopentanoate (R05069, EC 1.1.1.86). Catalysed by ketol-acid reductoisomerase: ilvC.
(8) (R)-3-Hydroxy-3-methyl-2-oxopentanoate => (R)-2,3-Dihydroxy-3-methylpentanoate. (R)-2,3-Dihydroxy-3-methylpentanoate + NADP+ <=> (R)-3-Hydroxy-3-methyl-2-oxopentanoate + NADPH + H+ (R05068, EC 1.1.1.86). Catalysed by ketol-acid reductoisomerase: ilvC.
(9) (R)-2,3-Dihydroxy-3-methylpentanoate => (S)-3-Methyl-2-oxopentanoic acid. (R)-2,3-Dihydroxy-3-methylpentanoate <=> (S)-3-Methyl-2-oxopentanoic acid + H2O (R05070, EC 4.2.1.9). Catalysed by dihydroxy-acid dehydratase: ilvD.
(10) (S)-3-Methyl-2-oxopentanoic acid <=> L-Isoleucine. L-Isoleucine + 2-Oxoglutarate <=> (S)-3-Methyl-2-oxopentanoic acid + L-Glutamate (R02199, EC 2.6.1.42). Catalysed by branched-chain amino acid aminotransferase: ilvE, ilvK.

## Reaction sequence 2
(1) Oxaloacetate + Acetyl-CoA => Citrate. Citrate + CoA <=> Acetyl-CoA + H2O + Oxaloacetate (R00351, EC 2.3.3.1). Catalysed by citrate synthase: gltA2 (BB050_02150).
(2) Citrate => Isocitrate. Citrate <=> cis-Aconitate + H2O (R01325, EC 4.2.1.3). Catalysed by aconitate hydratase 2 / 2-methylisocitrate dehydratase: acnB (BB050_00649); aconitate hydratase A / 2-methylisocitrate dehydratase: acn (BB050_00648). Then: Isocitrate <=> cis-Aconitate + H2O (R01900, EC 4.2.1.3). Catalysed by aconitate hydratase 2 / 2-methylisocitrate dehydratase: acnB; aconitate hydratase A / 2-methylisocitrate dehydratase: acn. Alternatively: Citrate <=> Isocitrate (R01324, EC 4.2.1.3). Catalysed by aconitate hydratase 2 / 2-methylisocitrate dehydratase: acnB; aconitate hydratase A / 2-methylisocitrate dehydratase: acn.
(3) Isocitrate => 2-Oxoglutarate. Isocitrate + NADP+ <=> Oxalosuccinate + NADPH + H+ (R01899, EC 1.1.1.42). Catalysed by isocitrate dehydrogenase: icd (BB050_00463). Then: Oxalosuccinate <=> 2-Oxoglutarate + CO2 (R00268, EC 1.1.1.42). Catalysed by isocitrate dehydrogenase: icd. Alternatively: Isocitrate + NADP+ <=> 2-Oxoglutarate + CO2 + NADPH + H+ (R00267, EC 1.1.1.42). Catalysed by isocitrate dehydrogenase: icd.

## Reaction sequence 3
(1) Pyruvate => (R)-2-Methylmalate. Acetyl-CoA + Pyruvate + H2O <=> (R)-2-Methylmalate + CoA (R07399, EC 2.3.3.21). Catalysed by (R)-citramalate synthase: leuA_1 (BB050_01318).
(2) (R)-2-Methylmalate => 2-Methylmaleate. (R)-2-Methylmalate <=> 2-Methylmaleate + H2O (R03896, EC 4.2.1.35). Catalysed by 3-isopropylmalate/(R)-2-methylmalate dehydratase large subunit: leuC (BB050_01316); 3-isopropylmalate/(R)-2-methylmalate dehydratase small subunit: leuD (BB050_01317).
(3) 2-Methylmaleate => D-erythro-3-Methylmalate. 2-Methylmaleate + H2O <=> D-erythro-3-Methylmalate (R03898, EC 4.2.1.35). Catalysed by 3-isopropylmalate/(R)-2-methylmalate dehydratase large subunit: leuC; 3-isopropylmalate/(R)-2-methylmalate dehydratase small subunit: leuD.
(4) D-erythro-3-Methylmalate => 2-Oxobutanoate. 2-Oxobutanoate + CO2 + NADH + H+ <=> D-erythro-3-Methylmalate + NAD+ (R00994, EC 1.1.1.85). Catalysed by 3-isopropylmalate dehydrogenase: leuB_1 (BB050_01319), leuB_2 (BB050_03776).

## Reaction sequence 4
(1) 3-Methyl-2-oxobutanoic acid + Acetyl-CoA => alpha-Isopropylmalate. alpha-Isopropylmalate + CoA <=> Acetyl-CoA + 3-Methyl-2-oxobutanoic acid + H2O (R01213, EC 2.3.3.13). Catalysed by 2-isopropylmalate synthase: leuA_2 (BB050_03777).
(2) alpha-Isopropylmalate => (2R,3S)-3-Isopropylmalate. alpha-Isopropylmalate <=> 2-Isopropylmaleate + H2O (R03968, EC 4.2.1.33). Catalysed by 3-isopropylmalate/(R)-2-methylmalate dehydratase large subunit: leuC; 3-isopropylmalate/(R)-2-methylmalate dehydratase small subunit: leuD. Then: (2R,3S)-3-Isopropylmalate <=> 2-Isopropylmaleate + H2O (R04001, EC 4.2.1.33). Catalysed by 3-isopropylmalate/(R)-2-methylmalate dehydratase large subunit: leuC; 3-isopropylmalate/(R)-2-methylmalate dehydratase small subunit: leuD.
(3) (2R,3S)-3-Isopropylmalate => 4-Methyl-2-oxopentanoate. (2R,3S)-3-Isopropylmalate + NAD+ <=> (2S)-2-Isopropyl-3-oxosuccinate + NADH + H+ (R04426, EC 1.1.1.85). Catalysed by 3-isopropylmalate dehydrogenase: leuB_1, leuB_2. Then: 4-Methyl-2-oxopentanoate + CO2 <=> (2S)-2-Isopropyl-3-oxosuccinate (R01652). Non-enzymatic.

## Reaction sequence 5 (genes listed for only part of it)
(1) L-Glutamate => N-Acetyl-L-glutamate. Reaction R00259. No gene is listed for this step.
(2) N-Acetyl-L-glutamate => N-Acetyl-L-glutamate 5-phosphate. ATP + N-Acetyl-L-glutamate <=> ADP + N-Acetyl-L-glutamate 5-phosphate (R02649, EC 2.7.2.8). Catalysed by acetylglutamate kinase: argB (BB050_04249).
(3) N-Acetyl-L-glutamate 5-phosphate => N-Acetyl-L-glutamate 5-semialdehyde. N-Acetyl-L-glutamate 5-semialdehyde + Orthophosphate + NADP+ <=> N-Acetyl-L-glutamate 5-phosphate + NADPH + H+ (R03443, EC 1.2.1.38). Catalysed by N-acetyl-gamma-glutamyl-phosphate reductase: argC (BB050_04255).
(4) N-Acetyl-L-glutamate 5-semialdehyde => N-Acetylornithine. N-Acetylornithine + 2-Oxoglutarate <=> N-Acetyl-L-glutamate 5-semialdehyde + L-Glutamate (R02283, EC 2.6.1.11). Catalysed by acetylornithine/N-succinyldiaminopimelate aminotransferase: argD_1 (BB050_00054), argD_2 (BB050_04254).
(5) N-Acetylornithine => L-Ornithine. N-Acetylornithine + H2O <=> Acetate + L-Ornithine (R00669, EC 3.5.1.16). Catalysed by acetylornithine deacetylase: dapE (BB050_04248).

## Further reactions
L-Aspartate => 4-Phospho-L-aspartate. ATP + L-Aspartate <=> ADP + 4-Phospho-L-aspartate (R00480, EC 2.7.2.4). Catalysed by aspartate kinase: lysC (BB050_01987).
4-Phospho-L-aspartate => L-Aspartate 4-semialdehyde. L-Aspartate 4-semialdehyde + Orthophosphate + NADP+ <=> 4-Phospho-L-aspartate + NADPH + H+ (R02291, EC 1.2.1.11). Catalysed by aspartate-semialdehyde dehydrogenase: asd (BB050_01303).
Links 2-Oxoglutarate + L-Phenylalanine and L-Glutamate + Phenylpyruvate. L-Phenylalanine + 2-Oxoglutarate <=> Phenylpyruvate + L-Glutamate (R00694, EC 2.6.1.1). Catalysed by aspartate aminotransferase: aspC (BB050_00370), BB050_00860.
Links 2-Oxoglutarate + L-Tyrosine and L-Glutamate + 3-(4-Hydroxyphenyl)pyruvate. L-Tyrosine + 2-Oxoglutarate <=> 3-(4-Hydroxyphenyl)pyruvate + L-Glutamate (R00734, EC 2.6.1.1). Catalysed by aspartate aminotransferase: aspC, BB050_00860.
2-Oxoglutarate => Succinyl-CoA. 2-Oxoglutarate + CoA + NAD+ <=> Succinyl-CoA + CO2 + NADH + H+ (R08549, EC 1.2.1.105). Catalysed by 2-oxoglutarate dehydrogenase E1 component: sucA (BB050_01373); dihydrolipoyl dehydrogenase: BB050_00510, lpd (BB050_02915), BB050_03416; 2-oxoglutarate dehydrogenase E2 component (dihydrolipoamide succinyltransferase): sucB (BB050_01374), odhB (BB050_02577).
2-Oxoadipate => Glutaryl-CoA. 2-Oxoadipate + CoA + NAD+ <=> Glutaryl-CoA + CO2 + NADH + H+ (R01933, EC 1.2.1.-). Catalysed by dihydrolipoyl dehydrogenase: BB050_00510, lpd, BB050_03416; 2-oxoglutarate dehydrogenase E2 component (dihydrolipoamide succinyltransferase): sucB, odhB.
Pyruvate => Acetyl-CoA. Pyruvate + CoA + NAD+ <=> Acetyl-CoA + CO2 + NADH + H+ (R00209, EC 1.2.1.104). Catalysed by pyruvate dehydrogenase E1 component subunit alpha: acoA (BB050_01063); pyruvate dehydrogenase E1 component subunit beta: pdhB (BB050_01143); dihydrolipoyl dehydrogenase: BB050_00510, lpd, BB050_03416; pyruvate dehydrogenase E2 component (dihydrolipoyllysine-residue acetyltransferase): pdhC (BB050_01064).
3-Methyl-2-oxobutanoic acid => 2-Methylpropanoyl-CoA. 3-Methyl-2-oxobutanoic acid + CoA + NAD+ <=> 2-Methylpropanoyl-CoA + CO2 + NADH + H+ (R01210, EC 1.2.1.25). Catalysed by dihydrolipoyl dehydrogenase: BB050_00510, lpd, BB050_03416; 2-oxoisovalerate dehydrogenase E1 component: bfmBAB (BB050_03756).
2-Oxobutanoate <=> (S)-2-Aminobutanoate. (S)-2-Aminobutanoate + 2-Oxoglutarate <=> 2-Oxobutanoate + L-Glutamate (R10991, EC 2.6.1.42). Catalysed by branched-chain amino acid aminotransferase: ilvE, ilvK.
(S)-3-Methyl-2-oxopentanoic acid => (S)-2-Methylbutanoyl-CoA. (S)-3-Methyl-2-oxopentanoic acid + CoA + NAD+ <=> (S)-2-Methylbutanoyl-CoA + CO2 + NADH + H+ (R03171, EC 1.2.1.25). Catalysed by dihydrolipoyl dehydrogenase: BB050_00510, lpd, BB050_03416; 2-oxoisovalerate dehydrogenase E1 component: bfmBAB.
Oxaloacetate <=> L-Aspartate. L-Aspartate + 2-Oxoglutarate <=> Oxaloacetate + L-Glutamate (R00355, EC 2.6.1.1). Catalysed by aspartate aminotransferase: aspC, BB050_00860.
alpha-Isopropylmalate => (2R,3S)-3-Isopropylmalate. (2R,3S)-3-Isopropylmalate <=> alpha-Isopropylmalate (R10170, EC 4.2.1.33). Catalysed by 3-isopropylmalate/(R)-2-methylmalate dehydratase large subunit: leuC; 3-isopropylmalate/(R)-2-methylmalate dehydratase small subunit: leuD.
(2R,3S)-3-Isopropylmalate => 4-Methyl-2-oxopentanoate. (2R,3S)-3-Isopropylmalate + NAD+ <=> 4-Methyl-2-oxopentanoate + CO2 + NADH + H+ (R10052, EC 1.1.1.85). Catalysed by 3-isopropylmalate dehydrogenase: leuB_1, leuB_2.
4-Methyl-2-oxopentanoate <=> L-Leucine. L-Leucine + 2-Oxoglutarate <=> 4-Methyl-2-oxopentanoate + L-Glutamate (R01090, EC 2.6.1.42). Catalysed by branched-chain amino acid aminotransferase: ilvE, ilvK.
4-Methyl-2-oxopentanoate => 3-Methylbutanoyl-CoA. 4-Methyl-2-oxopentanoate + CoA + NAD+ <=> 3-Methylbutanoyl-CoA + CO2 + NADH + H+ (R01651, EC 1.2.1.25). Catalysed by dihydrolipoyl dehydrogenase: BB050_00510, lpd, BB050_03416; 2-oxoisovalerate dehydrogenase E1 component: bfmBAB.
2-(2'-Methylthio)ethylmalic acid <=> 3-(2'-Methylthio)ethylmalic acid (R08620, EC 4.2.1.170). Catalysed by 3-isopropylmalate/(R)-2-methylmalate dehydratase large subunit: leuC.
Links 2-Oxo-5-methylthiopentanoic acid and Homomethionine. 2-Oxo-5-methylthiopentanoic acid + L-Amino acid <=> Homomethionine + 2-Oxo acid (R08622, EC 2.6.1.-). Catalysed by branched-chain amino acid aminotransferase: ilvE, ilvK.
2-(3'-Methylthio)propylmalic acid <=> 3-(3'-Methylthio)propylmalic acid (R08624, EC 4.2.1.170). Catalysed by 3-isopropylmalate/(R)-2-methylmalate dehydratase large subunit: leuC.
Links 2-Oxo-6-methylthiohexanoic acid and Dihomomethionine. 2-Oxo-6-methylthiohexanoic acid + L-Amino acid <=> Dihomomethionine + 2-Oxo acid (R08626, EC 2.6.1.-). Catalysed by branched-chain amino acid aminotransferase: ilvE, ilvK.
2-(4'-Methylthio)butylmalic acid <=> 3-(4'-Methylthio)butylmalic acid (R08628, EC 4.2.1.170). Catalysed by 3-isopropylmalate/(R)-2-methylmalate dehydratase large subunit: leuC.
2-(5'-Methylthio)pentylmalic acid <=> 3-(5'-Methylthio)pentylmalic acid (R08634, EC 4.2.1.170). Catalysed by 3-isopropylmalate/(R)-2-methylmalate dehydratase large subunit: leuC.
2-(6'-Methylthio)hexylmalic acid <=> 3-(6'-Methylthio)hexylmalic acid (R08641, EC 4.2.1.170). Catalysed by 3-isopropylmalate/(R)-2-methylmalate dehydratase large subunit: leuC.
2-(7'-Methylthio)heptylmalic acid <=> 3-(7'-Methylthio)heptylmalic acid (R08645, EC 4.2.1.170). Catalysed by 3-isopropylmalate/(R)-2-methylmalate dehydratase large subunit: leuC.

This pathway is 2-Oxocarboxylic acid metabolism - Flavobacterium anhuiense.
KEGG pathway fjg01210
Class: Pathway map

2-Oxocarboxylic acids, also called 2-oxo acids and alpha-keto acids, are the most elementary set of metabolites that includes pyruvate (2-oxopropanoate), 2-oxobutanoate, oxaloacetate (2-oxosuccinate) and 2-oxoglutarate. This diagram illustrates the architecture of chain extension and modification reaction modules for 2-oxocarboxylic acids. The chain extension module RM001 is a tricarboxylic pathway where acetyl-CoA derived carbon is used to extend the chain length by one. The chain modification modules RM002 (including RM032) and RM033, together with a reductive amination step (RC00006 or RC00036), generate basic and branched-chain amino acids, respectively. The modification module RM030 is used in the biosynthesis of glucosinolates, a class of plant secondary metabolites, for conversion to oxime followed by addition of thio-glucose moiety. Furthermore, the chain extension from 2-oxoadipate to 2-oxosuberate is followed by coenzyme B biosynthesis in methonogenic archaea.

## Modules complete in this genome
Valine/isoleucine biosynthesis, pyruvate => valine / 2-oxobutanoate => isoleucine (M00019)
Citrate cycle, first carbon oxidation, oxaloacetate => 2-oxoglutarate (M00010)
Citrate cycle, second carbon oxidation, 2-oxoglutarate => oxaloacetate (M00011)
Isoleucine biosynthesis, pyruvate => 2-oxobutanoate (M00535)
Leucine biosynthesis, 2-oxoisovalerate => 2-oxoisocaproate (M00432)
Pyruvate oxidation, pyruvate => acetyl-CoA (M00307)

## Related pathways
Citrate cycle (TCA cycle); Arginine biosynthesis; Alanine, aspartate and glutamate metabolism; Glycine, serine and threonine metabolism; Cysteine and methionine metabolism; Valine, leucine and isoleucine biosynthesis; Lysine biosynthesis; Lysine degradation; Pyruvate metabolism; Propanoate metabolism; Methane metabolism
